One subsystem of MEintmetabat1091Balanced (celawson87/reverseEcology), a genome-scale metabolic model of an organism or community that the file does not name: 4 reactions and 3 genes.

1. GMP:pyrophosphate phosphoribosyltransferase, EC 2.4.2.7, 2.4.2.8, 2.4.2.22
   PPi + GMP -> Guanine + PRPP  (cytoplasm)
   Genes: kb|g.236095.CDS.522

2. IMP:NAD+ oxidoreductase, EC 1.1.1.205
   NAD + H2O + IMP <-> H+ + NADH + XMP  (cytoplasm)
   Genes: kb|g.236095.CDS.449

3. XMP:pyrophosphate phosphoribosyltransferase, EC 2.4.2.22, 2.4.2.8
   PPi + XMP -> PRPP + XAN  (cytoplasm)
   Genes: kb|g.236095.CDS.522

4. dGTP triphosphohydrolase, EC 3.1.5.1
   H2O + dGTP <-> H+ + Deoxyguanosine + Triphosphate  (cytoplasm)
   Genes: kb|g.236095.CDS.1467

Genes: kb|g.236095.CDS.522, kb|g.236095.CDS.449, kb|g.236095.CDS.1467

Subsystem: Purine conversions